AGORA2 Enterococcus faecalis B3119: Tyrosine metabolism
Organism: Enterococcus faecalis B3119
5 reactions and 6 genes.

reaction | equation | compartment | EC | gene rule | PMID
3-Hydroxy-L-Tyrosine Carboxy-Lyase | L-dopa + H+ -> CO2 + Dopamine | cytosol | 4.1.1.28 | 1157395.3.695.peg | -
prephenate dehydrogenase | NAD+ + Prephenate -> 3-(4-hydroxyphenyl)pyruvate + CO2 + NADH | cytosol | 1.3.1.12 | 1157395.3.1587_15.peg | -
Tyrosine Transaminase | 2-Oxoglutarate + L-tyrosine <-> 3-(4-hydroxyphenyl)pyruvate + L-glutamate | cytosol | 2.6.1.1, 2.6.1.5, 2.6.1.57, 2.6.1.9 | 1157395.3.157_21.peg or 1157395.3.2298_21.peg or 1157395.3.941_21.peg | -
PrephenateNADP+ oxidoreductase(decarboxylating) | NADP+ + Prephenate -> 3-(4-hydroxyphenyl)pyruvate + CO2 + NADPH | cytosol | 1.3.1.13 | SOW_RS10920 | -
L-Tyrosine Carboxy-Lyase | H+ + L-tyrosine -> CO2 + Tyramine | cytosol | 4.1.1.25, 4.1.1.28 | 1157395.3.695.peg | -

Genes: 1157395.3.695.peg, 1157395.3.1587_15.peg, SOW_RS10920, 1157395.3.157_21.peg, 1157395.3.2298_21.peg, 1157395.3.941_21.peg